Methanobrevibacter smithii ATCC 35061 (vivarium-collective/Rebekahs_Rotation_Project): Glutamate metabolism
Organism: Methanobrevibacter smithii ATCC 35061
7 reactions and 7 genes.

- D-Glutamate <-> L-glutamate(1-) in the cytoplasm. glutamate racemase (EC 5.1.1.3), no gene assigned.
- ATP + L-glutamate(1-) + Ammonium -> ADP + L-glutamine + H+ + phosphate in the cytoplasm. Glutamine Synthetase (EC 6.3.1.2), encoded by 420247.6.peg.1390. KEGG R00253.
- 2 L-glutamate(1-) + NADP+ <-> 2-Oxoglutarate + L-glutamine + H+ + NADPH in the cytoplasm. L-Glutamate:NADP+ oxidoreductase (transaminating) (EC 1.4.1.13), encoded by peg.369 or peg.28.
- L-glutamate(1-) + H2O + NADP+ <-> 2-Oxoglutarate + H+ + NADPH + Ammonium in the cytoplasm. glutamate dehydrogenase (NADP) (EC 1.4.1.4), encoded by 420247.6.peg.868.
- 2-Oxoglutarate + L-glutamine + H+ + NADH -> 2 L-glutamate(1-) + NAD+ in the cytoplasm. glutamate synthase (NADH2) (EC 1.4.1.13), no gene assigned.
- L-glutamate(1-) + H2O + NAD+ -> 2-Oxoglutarate + H+ + NADH + Ammonium in the cytoplasm. glutamate dehydrogenase (NAD) (EC 1.4.1.4), no gene assigned.
- 2-Oxoglutarate + L-glutamine + H+ + NADPH -> 2 L-glutamate(1-) + NADP+ in the cytoplasm. glutamate synthase (NADPH) (EC 1.4.1.13), encoded by 420247.6.peg.26 or 420247.6.peg.356 or 420247.6.peg.357.

Genes: 420247.6.peg.1390, 420247.6.peg.868, peg.369, peg.28, 420247.6.peg.26, 420247.6.peg.356, 420247.6.peg.357